Aminobenzoate degradation in Klebsiella pneumoniae (metagenomic species pangenome msp_0030)
Subsystem of Gut microbiome atlas model msp_0030, a genome-scale metabolic model of Klebsiella pneumoniae (metagenomic species pangenome msp_0030). It holds 4 reactions.
The model file names no subsystems; reactions are grouped by the subsystem or pathway that their identifiers have in BiGG, VMH, KEGG or MetaCyc, so a group may be only a fragment of its pathway.

reaction | equation | compartment | EC | gene rule | PMID
4-Nitrophenyl phosphate phosphohydrolase | H2O + 4-Nitrophenyl phosphate -> Phosphate + H+ + PNP | cytosol | 3.1.3.1, 3.1.3.2, 3.1.3.41 | - | -
NADPH:p-benzoquinone oxidoreductase | NADPH + H+ + Chinone -> NADP + Quinol | cytosol | 1.6.5.6, 1.6.5.2 | - | -
Acylamide aminohydrolase | H2O + Benzamide -> NH3 + Benzoate | cytosol | 3.5.1.4 | - | -
Nitrile aminohydrolase | 2 H2O + Cyanobenzene <-> NH3 + Benzoate | cytosol | 3.5.5.1 | - | -